Biosynthesis of type II polyketide products in an organism or community that the file does not name
Subsystem of tarmodel019D (hongzhonglu/AlphaGEM), a genome-scale metabolic model of an organism or community that the file does not name. It holds 9 reactions and 7 genes.
The model file names no subsystems; reactions are grouped by the subsystem or pathway that their identifiers have in BiGG, VMH, KEGG or MetaCyc, so a group may be only a fragment of its pathway.

1. actIV cyclase (ACTS12)
   7,9,12-Octaketide intermediate 3 → Octaketide bicyclic intermediate + H2O  (cytosol)
   Genes: 3_593

2. hydroxylacyl-CoA dehydrogenase (ACTS13)
   Octaketide bicyclic intermediate + H+ + NADPH → (S)-Chiral alcohol + NADP+  (cytosol)
   Genes: 3_4642

3. R09307 (CHIRAISO)
   (S)-Chiral alcohol ⇌ (S)-Hemiketal  (cytosol)
   Genes: 3_4642

4. actVI dehydratase (ACTS14)
   (S)-Hemiketal → (S)-DNPA + H2O  (cytosol)
   Genes: 2_2161 or 3_4642

5. actVI oxidoreductase (ACTS15)
   (S)-DNPA + H+ + NADPH ⇌ 6-Deoxydihydrokalafungin + NADP+  (cytosol)
   Genes: 2_1937

6. actVA-5/actVB monooxygenase (ACTS16)
   6-Deoxydihydrokalafungin + O2 → Dihydrokalafungin + H2O  (cytosol)
   Genes: (2_1347 and 3_3546) or 2_1665

7. R09312 (ACTS17)
   Dihydrokalafungin + H2O + NADH → acyl carrier protein (specific to actinorhodin PKS) + Dihydrokalafungin dihydroquinone form + NAD+  (cytosol)
   Genes: 2_1347 and 3_3546

8. dihydrokalafungin-dihydroquinone,FMNH2:oxygen oxidoreductase (hydroxylating) (ACTS18)
   Dihydrokalafungin dihydroquinone form + Reduced FMN + O2 ⇌ FMN + H2O + Hydroxylated dihydrokalafungin  (cytosol)
   Genes: 2_1347

9. R09314 (ACTS16b)
   6-Deoxydihydrokalafungin + Reduced FMN + O2 → Dihydrokalafungin + FMN + H2O + 2 H+  (cytosol)
   Genes: 2_1347

Genes: 3_593, 3_4642, 2_2161, 2_1937, 2_1347, 3_3546, 2_1665